Reactions with no subsystem in Sulfurihydrogenibium azorense Az-Fu1 (part 2 of 2)
Subsystem of KBase model GCF_000021545.1, a genome-scale metabolic model of Sulfurihydrogenibium azorense Az-Fu1. It holds 182 reactions and 150 genes.

- 4-methyl-3-hydroxy-hexanoyl-ACP -> H2O + 4-methyl-trans-hex-2-enoyl-ACP in the cytosol. 4-methyl-3-hydroxy-hexanoyl-ACP hydro-lyase (EC 4.2.1.0), no gene assigned.
- NADH + H+ + 4-methyl-trans-hex-2-enoyl-ACP -> NAD + 4-methyl-hexanoyl-ACP in the cytosol. 4-methyl-trans-hex-2-enoyl-ACP:NAD+ oxidoreductase (A-specific) (EC 1.3.1.0), encoded by SULAZ_RS06025.
- Malonyl-acyl-carrierprotein- + 4-methyl-hexanoyl-ACP -> CO2 + ACP + 6-methyl-3-oxo-octanoyl-ACP in the cytosol. 4-methyl-hexanoyl-ACP:malonyl-[acyl-carrier-protein] C-acyltransferase (decarboxylating) (EC 2.3.1.0), encoded by SULAZ_RS07660 and SULAZ_RS00265.
- NADPH + H+ + 6-methyl-3-oxo-octanoyl-ACP <-> NADP + 6-methyl-3-hydroxy-octanoyl-ACP in the cytosol. 6-methyl-3-oxo-octanoyl-ACP:NADP+ oxidoreductase (EC 1.1.1.0), encoded by SULAZ_RS00275 and SULAZ_RS00885.
- 6-methyl-3-hydroxy-octanoyl-ACP -> H2O + 6-methyl-trans-oct-2-enoyl-ACP in the cytosol. 6-methyl-3-hydroxy-octanoyl-ACP hydro-lyase (EC 4.2.1.0), no gene assigned.
- NADH + H+ + 6-methyl-trans-oct-2-enoyl-ACP -> NAD + 6-methyl-octanoyl-ACP in the cytosol. 6-methyl-trans-oct-2-enoyl-ACP:NAD+ oxidoreductase (A-specific) (EC 1.3.1.0), encoded by SULAZ_RS06025.
- Malonyl-acyl-carrierprotein- + 6-methyl-octanoyl-ACP -> CO2 + ACP + 8-methyl-3-oxo-decanoyl-ACP in the cytosol. 6-methyl-octanoyl-ACP:malonyl-[acyl-carrier-protein] C-acyltransferase (decarboxylating) (EC 2.3.1.0), encoded by SULAZ_RS07660 and SULAZ_RS00265.
- NADPH + H+ + 8-methyl-3-oxo-decanoyl-ACP <-> NADP + 8-methyl-3-hydroxy-decanoyl-ACP in the cytosol. 8-methyl-3-oxo-decanoyl-ACP:NADP+ oxidoreductase (EC 1.1.1.0), encoded by SULAZ_RS00275 and SULAZ_RS00885.
- 8-methyl-3-hydroxy-decanoyl-ACP -> H2O + 8-methyl-trans-dec-2-enoyl-ACP in the cytosol. 8-methyl-3-hydroxy-decanoyl-ACP hydro-lyase (EC 4.2.1.0), no gene assigned.
- NADH + H+ + 8-methyl-trans-dec-2-enoyl-ACP -> NAD + 8-methyl-decanoyl-ACP in the cytosol. 8-methyl-trans-dec-2-enoyl-ACP:NAD+ oxidoreductase (A-specific) (EC 1.3.1.0), encoded by SULAZ_RS06025.
- Malonyl-acyl-carrierprotein- + 8-methyl-decanoyl-ACP -> CO2 + ACP + 10-methyl-3-oxo-dodecanoyl-ACP in the cytosol. 8-methyl-decanoyl-ACP:malonyl-[acyl-carrier-protein] C-acyltransferase (decarboxylating) (EC 2.3.1.0), encoded by SULAZ_RS07660 and SULAZ_RS00265.
- NADPH + H+ + 10-methyl-3-oxo-dodecanoyl-ACP <-> NADP + 10-methyl-3-hydroxy-dodecanoyl-ACP in the cytosol. 10-methyl-3-oxo-dodecanoyl-ACP:NADP+ oxidoreductase (EC 1.1.1.0), encoded by SULAZ_RS00275 and SULAZ_RS00885.
- 10-methyl-3-hydroxy-dodecanoyl-ACP -> H2O + 10-methyl-trans-dodec-2-enoyl-ACP in the cytosol. 10-methyl-3-hydroxy-dodecanoyl-ACP hydro-lyase (EC 4.2.1.0), no gene assigned.
- NADH + H+ + 10-methyl-trans-dodec-2-enoyl-ACP -> NAD + 10-methyl-dodecanoyl-ACP in the cytosol. 10-methyl-trans-dodec-2-enoyl-ACP:NAD+ oxidoreductase (A-specific) (EC 1.3.1.0), encoded by SULAZ_RS06025.
- Malonyl-acyl-carrierprotein- + 10-methyl-dodecanoyl-ACP -> CO2 + ACP + 12-methyl-3-oxo-tetra-decanoyl-ACP in the cytosol. 10-methyl-dodecanoyl-ACP:malonyl-[acyl-carrier-protein] C-acyltransferase (decarboxylating) (EC 2.3.1.0), encoded by SULAZ_RS07660 and SULAZ_RS00265.
- NADPH + H+ + 12-methyl-3-oxo-tetra-decanoyl-ACP <-> NADP + 12-methyl-3-hydroxy-tetra-decanoyl-ACP in the cytosol. 12-methyl-3-oxo-tetra-decanoyl-ACP:NADP+ oxidoreductase (EC 1.1.1.0), encoded by SULAZ_RS00275 and SULAZ_RS00885.
- 12-methyl-3-hydroxy-tetra-decanoyl-ACP -> H2O + 12-methyl-trans-tetra-dec-2-enoyl-ACP in the cytosol. 12-methyl-3-hydroxy-tetra-decanoyl-ACP hydro-lyase (EC 4.2.1.0), no gene assigned.
- NADH + H+ + 12-methyl-trans-tetra-dec-2-enoyl-ACP -> NAD + 12-methyl-tetra-decanoyl-ACP in the cytosol. 12-methyl-trans-tetra-dec-2-enoyl-ACP:NAD+ oxidoreductase (A-specific) (EC 1.3.1.0), encoded by SULAZ_RS06025.
- Malonyl-acyl-carrierprotein- + 12-methyl-tetra-decanoyl-ACP -> CO2 + ACP + 14-methyl-3-oxo-hexa-decanoyl-ACP in the cytosol. 12-methyl-tetra-decanoyl-ACP:malonyl-[acyl-carrier-protein] C-acyltransferase (decarboxylating) (EC 2.3.1.0), encoded by SULAZ_RS07660 and SULAZ_RS00265.
- NADPH + H+ + 14-methyl-3-oxo-hexa-decanoyl-ACP <-> NADP + 14-methyl-3-hydroxy-hexa-decanoyl-ACP in the cytosol. 14-methyl-3-oxo-hexa-decanoyl-ACP:NADP+ oxidoreductase (EC 1.1.1.0), encoded by SULAZ_RS00275 and SULAZ_RS00885.
- 14-methyl-3-hydroxy-hexa-decanoyl-ACP -> H2O + 14-methyl-trans-hexa-dec-2-enoyl-ACP in the cytosol. 14-methyl-3-hydroxy-hexa-decanoyl-ACP hydro-lyase (EC 4.2.1.0), no gene assigned.
- NADH + H+ + 14-methyl-trans-hexa-dec-2-enoyl-ACP -> NAD + 14-methyl-hexa-decanoyl-ACP in the cytosol. 14-methyl-trans-hexa-dec-2-enoyl-ACP:NAD+ oxidoreductase (A-specific) (EC 1.3.1.0), encoded by SULAZ_RS06025.
- Citrate <-> Isocitrate in the cytosol. citrate hydroxymutase (EC 4.2.1.3), encoded by SULAZ_RS07390.
- -> DNA replication in the cytosol. DNA replication, encoded by SULAZ_RS03045 and SULAZ_RS04755 and SULAZ_RS01075 and SULAZ_RS01260 and SULAZ_RS08010 and SULAZ_RS03535 and SULAZ_RS06765 and SULAZ_RS05730 and SULAZ_RS02310 and SULAZ_RS06895 and SULAZ_RS00195 and SULAZ_RS00785 and SULAZ_RS05620 and SULAZ_RS03530 and SULAZ_RS04695 and SULAZ_RS03730 and SULAZ_RS07005.
- H2O + gly-asp-L <-> Glycine + L-Aspartate in the cytosol. aminopeptidase (EC 3.4.13.18), encoded by SULAZ_RS08460 or SULAZ_RS06925 or SULAZ_RS01220.
- H2O + Gly-Phe <-> Glycine + L-Phenylalanine in the cytosol. Gly-Phe aminopeptidase (EC 3.4.11.2), encoded by SULAZ_RS08460 or SULAZ_RS06925 or SULAZ_RS01220.
- H2O + L-alanylglycine <-> Glycine + L-Alanine in the cytosol. aminopeptidase (EC 3.4.13.18), encoded by SULAZ_RS08460 or SULAZ_RS06925 or SULAZ_RS01220.
- H2O + Gly-Tyr <-> Glycine + L-Tyrosine in the cytosol. Gly-Try aminopeptidase (EC 3.4.11.2), encoded by SULAZ_RS08460 or SULAZ_RS06925 or SULAZ_RS01220.
- H2O + Gly-Gln <-> Glycine + L-Glutamine in the cytosol. aminopeptidase (EC 3.4.13.18), encoded by SULAZ_RS08460 or SULAZ_RS06925 or SULAZ_RS01220.
- H2O + Gly-Cys <-> Glycine + L-Cysteine in the cytosol. Gly-Cys aminopeptidase (EC 3.4.11.2), encoded by SULAZ_RS08460 or SULAZ_RS06925 or SULAZ_RS01220.
- H2O + gly-glu-L <-> L-Glutamate + Glycine in the cytosol. methionyl aminopeptidase, encoded by SULAZ_RS08460 or SULAZ_RS06925 or SULAZ_RS01220.
- ATP + L-Glutamate + 10-Formyltetrahydrofolate -> ADP + Phosphate + H+ + 10-Formyl-THF-L-glutamate in the cytosol. 10-Formyltetrahydrofolate:L-glutamate ligase (ADP-forming) (EC 6.3.2.12, 6.3.2.17), encoded by SULAZ_RS05170.
- H2O + ala-L-glu-L <-> L-Glutamate + L-Alanine in the cytosol. methionyl aminopeptidase, encoded by SULAZ_RS08460 or SULAZ_RS06925 or SULAZ_RS01220.
- 2-Oxoglutarate + 4-Hydroxy-L-glutamate <-> L-Glutamate + 4-Hydroxy-2-oxoglutarate in the cytosol. 4-Hydroxy-L-glutamate:2-oxoglutarate aminotransferase (EC 2.6.1.23), encoded by SULAZ_RS01475 and SULAZ_RS05275.
- H2O + ala-L-Thr-L <-> L-Alanine + L-Threonine in the cytosol. methionyl aminopeptidase, encoded by SULAZ_RS08460 or SULAZ_RS06925 or SULAZ_RS01220.
- H2O + Ala-Gln <-> L-Alanine + L-Glutamine in the cytosol. aminopeptidase (EC 3.4.13.18), encoded by SULAZ_RS08460 or SULAZ_RS06925 or SULAZ_RS01220.
- H2O + ala-L-asp-L <-> L-Alanine + L-Aspartate in the cytosol. aminopeptidase (EC 3.4.13.18), encoded by SULAZ_RS08460 or SULAZ_RS06925 or SULAZ_RS01220.
- H2O + Ala-His <-> L-Alanine + L-Histidine in the cytosol. aminopeptidase (EC 3.4.13.18), encoded by SULAZ_RS08460 or SULAZ_RS06925 or SULAZ_RS01220.
- H2O + H+ + met-L-ala-L <-> L-Alanine + L-Methionine in the cytosol. methionyl aminopeptidase, encoded by SULAZ_RS08460 or SULAZ_RS06925 or SULAZ_RS01220.
- H2O + Gly-Met <-> Glycine + L-Methionine in the cytosol. aminopeptidase (EC 3.4.13.18), encoded by SULAZ_RS08460 or SULAZ_RS06925 or SULAZ_RS01220.
- H2O + Gly-Leu <-> Glycine + L-Leucine in the cytosol. Gly-Leu aminopeptidase (EC 3.4.11.2), encoded by SULAZ_RS08460 or SULAZ_RS06925 or SULAZ_RS01220.
- H2O + gly-asn-L <-> Glycine + L-Asparagine in the cytosol. methionyl aminopeptidase, encoded by SULAZ_RS08460 or SULAZ_RS06925 or SULAZ_RS01220.
- S-Adenosyl-homocysteine + H+ + 5-Methyltetrahydropteroyltri-L-glutamate <-> S-Adenosyl-L-methionine + Tetrahydropteroyltri-L-glutamate in the cytosol. Methyltransferase (EC 2.1.1.-), encoded by SULAZ_RS03890.
- NAD + TTP <-> NADP + H+ + dTDP in the cytosol. NAD kinase (dTTP) (EC 2.7.1.23), encoded by SULAZ_RS03030.
- H2O + gly-pro-L -> Glycine + L-Proline in the cytosol. methionyl aminopeptidase, encoded by SULAZ_RS08460 or SULAZ_RS06925 or SULAZ_RS01220.
- ATP + CoA + fa4 -> PPi + AMP + fa4coa in the cytosol. FACOAL150(anteiso) (EC 6.2.1.3), encoded by SULAZ_RS04300.
- CO2 + Acetyl-CoA + H+ + Reducedferredoxin <-> CoA + Pyruvate + Oxidizedferredoxin in the cytosol. pyruvate ferredoxin oxidoreductase (EC 1.2.7.1), encoded by (SULAZ_RS03200 and SULAZ_RS03130) or (SULAZ_RS03195 and SULAZ_RS03125).
- TPP + ALCTT <-> Pyruvate + 2-Hydroxyethyl-ThPP in the cytosol. 2-Acetolactate pyruvate-lyase (carboxylating) (EC 2.2.1.6), encoded by SULAZ_RS00400 and SULAZ_RS00405.
- 2-Oxobutyrate + 2-Hydroxyethyl-ThPP <-> TPP + 2-Aceto-2-hydroxybutanoate in the cytosol. (S)-2-Aceto-2-hydroxybutanoate pyruvate-lyase (carboxylating) (EC 2.2.1.6), encoded by SULAZ_RS00400 and SULAZ_RS00405.
- ATP + H2CO3 + AIR -> ADP + Phosphate + H+ + 5'-Phosphoribosyl-4-carboxy-5-aminoimidazole in the cytosol. NCAIR synthetase and NCAIR mutase, encoded by SULAZ_RS05845 and SULAZ_RS05850.
- NADH + H+ + 14-methyl-trans-pentadec-2-enoyl-ACP -> NAD + 14-methyl-pentadecanoyl-ACP in the cytosol. 14-methyl-trans-pentadec-2-enoyl-ACP:NAD+ oxidoreductase (A-specific) (EC 1.3.1.0), encoded by SULAZ_RS06025.
- H2O + AIR <-> 0.5 O2 + Phosphate + H+ + Glycolaldehyde + Toxopyrimidine in the cytosol. 4-amino-5-hydroxymethyl-2-methylpyrimidine synthetase, encoded by SULAZ_RS06175.
- Acetyl-CoA + Carboxybiotin-carboxyl-carrier protein -> Malonyl-CoA + Holo-[carboxylase] in the cytosol. Acetyl-CoA:carbon-dioxide ligase (ADP-forming) (EC 6.4.1.2), encoded by SULAZ_RS05250 and SULAZ_RS01465.
- NADH + H+ + 10-methyl-trans-undec-2-enoyl-ACP -> NAD + 10-methyl-undecanoyl-ACP in the cytosol. 10-methyl-trans-undec-2-enoyl-ACP:NAD+ oxidoreductase (A-specific) (EC 1.3.1.0), encoded by SULAZ_RS06025.
- Malonyl-acyl-carrierprotein- + 10-methyl-undecanoyl-ACP -> CO2 + ACP + 12-methyl-3-oxo-tridecanoyl-ACP in the cytosol. 10-methyl-undecanoyl-ACP:malonyl-[acyl-carrier-protein] C-acyltransferase (decarboxylating) (EC 2.3.1.0), encoded by SULAZ_RS07660 and SULAZ_RS00265.
- NADPH + H+ + 12-methyl-3-oxo-tridecanoyl-ACP <-> NADP + 12-methyl-3-hydroxy-tridecanoyl-ACP in the cytosol. 12-methyl-3-oxo-tridecanoyl-ACP:NADP+ oxidoreductase (EC 1.1.1.0), encoded by SULAZ_RS00275 and SULAZ_RS00885.
- NADH + H+ + 6-methyl-trans-hept-2-enoyl-ACP -> NAD + 6-methyl-heptanoyl-ACP in the cytosol. 6-methyl-trans-hept-2-enoyl-ACP:NAD+ oxidoreductase (A-specific) (EC 1.3.1.0), encoded by SULAZ_RS06025.
- Malonyl-acyl-carrierprotein- + 6-methyl-heptanoyl-ACP -> CO2 + ACP + 8-methyl-3-oxo-nonanoyl-ACP in the cytosol. 6-methyl-heptanoyl-ACP:malonyl-[acyl-carrier-protein] C-acyltransferase (decarboxylating) (EC 2.3.1.0), encoded by SULAZ_RS07660 and SULAZ_RS00265.
- NADPH + H+ + 8-methyl-3-oxo-nonanoyl-ACP <-> NADP + 8-methyl-3-hydroxy-nonanoyl-ACP in the cytosol. 8-methyl-3-oxo-nonanoyl-ACP:NADP+ oxidoreductase (EC 1.1.1.0), encoded by SULAZ_RS00275 and SULAZ_RS00885.
- H+ + dATP + GMP <-> GDP + dADP in the cytosol. guanylate kinase (GMP:dATP), encoded by SULAZ_RS01355.
- -> RNA transcription in the cytosol. RNA transcription, encoded by SULAZ_RS01145 and SULAZ_RS00940 and SULAZ_RS08610 and SULAZ_RS05515 and SULAZ_RS00260 and SULAZ_RS04770 and SULAZ_RS05045 and SULAZ_RS08605 and SULAZ_RS08430 and SULAZ_RS07165.
- O2 + 4 H+ + 4 Cytochrome c2+ <-> 2 H2O + 4 Cytochrome c3+ in the cytosol. Ferrocytochrome-c:oxygen oxidoreductase (EC 1.7.2.1, 1.9.3.1), encoded by SULAZ_RS03430 or SULAZ_RS03425.
- H2O + NAD + Aminoacetaldehyde -> NADH + Glycine + 2 H+ in the cytosol. aldehyde dehydrogenase (aminoacetaldehyde, NAD), encoded by SULAZ_RS00135.
- H2O + Ala-Leu -> L-Alanine + L-Leucine in the cytosol. aminopeptidase (EC 3.4.13.18), encoded by SULAZ_RS08460 or SULAZ_RS06925 or SULAZ_RS01220.
- ATP + CoA + fa12 -> PPi + AMP + fa12coa in the cytosol. FACOAL170(anteiso) (EC 6.2.1.3), encoded by SULAZ_RS04300.
- -> Protein biosynthesis in the cytosol. Protein biosynthesis, encoded by SULAZ_RS08565 and SULAZ_RS08480 and SULAZ_RS00965 and SULAZ_RS08545 and SULAZ_RS08525 and SULAZ_RS08350 and SULAZ_RS08550 and SULAZ_RS08600 and SULAZ_RS07485 and SULAZ_RS08495 and SULAZ_RS08490 and SULAZ_RS08540 and SULAZ_RS00300 and SULAZ_RS08595 and SULAZ_RS04060 and SULAZ_RS08445 and SULAZ_RS08045 and SULAZ_RS08500 and SULAZ_RS08450 and SULAZ_RS08530 and SULAZ_RS02825 and SULAZ_RS03275 and SULAZ_RS08560 and SULAZ_RS02580 and SULAZ_RS00870 and SULAZ_RS02145 and SULAZ_RS04295 and SULAZ_RS02605 and SULAZ_RS07580 and SULAZ_RS01150 and SULAZ_RS05950 and SULAZ_RS08515 and SULAZ_RS03335 and SULAZ_RS07945 and SULAZ_RS08425 and SULAZ_RS08555 and SULAZ_RS08520 and SULAZ_RS08435 and SULAZ_RS07880 and SULAZ_RS02320 and SULAZ_RS05065 and SULAZ_RS08075 and SULAZ_RS08580 and SULAZ_RS00690 and SULAZ_RS08535 and SULAZ_RS08505 and SULAZ_RS07670 and SULAZ_RS04655 and SULAZ_RS03710 and SULAZ_RS08615 and SULAZ_RS02140 and SULAZ_RS08650 and SULAZ_RS08625 and SULAZ_RS02315 and SULAZ_RS06015 and SULAZ_RS07870 and SULAZ_RS08570 and SULAZ_RS08620 and SULAZ_RS08060 and SULAZ_RS08575 and SULAZ_RS07640 and SULAZ_RS01980 and SULAZ_RS02290 and SULAZ_RS01995 and SULAZ_RS02305 and SULAZ_RS03270 and SULAZ_RS08080 and SULAZ_RS08485 and SULAZ_RS00790 and SULAZ_RS06120 and SULAZ_RS02275 and SULAZ_RS08440 and SULAZ_RS02740 and SULAZ_RS02280 and SULAZ_RS02285.
- ALCTT <-> 2-Oxo-3-hydroxyisovalerate in the cytosol. 2-Acetolactate methylmutase (EC 5.4.99.3), encoded by SULAZ_RS00390.
- hexadecanoyl-acp + Malonyl-acyl-carrierprotein- -> CO2 + ACP + 3-Oxooctodecanoyl-ACP in the cytosol. 3-Oxooctodecanoyl-ACP:malonyl-[acyl-carrier-protein] C-acyltransferase (decarboxylating) (EC 2.3.1.0), encoded by SULAZ_RS07660 and SULAZ_RS00265.
- NADPH + H+ + 3-Oxooctodecanoyl-ACP <-> NADP + 3-Hydroxyoctodecanoyl-ACP in the cytosol. 3-Hydroxyoctodecanoyl-ACP:NADP+ oxidoreductase (EC 1.1.1.0), encoded by SULAZ_RS00275 and SULAZ_RS00885.
- H2O + 5-Hydroxyisourate -> CO2 + H+ + (R)-Allantoin in the cytosol. rxn04132, no gene assigned.
- ATP + CoA + fa1 -> PPi + AMP + fa1coa in the cytosol. FACOAL140(ISO) (EC 6.2.1.3), encoded by SULAZ_RS04300.
- Quinol + 2 NO <-> H2O + Chinone + Nitrous oxide in the cytosol. Nitrous-oxide:(acceptor) oxidoreductase (NO-forming) (EC 1.7.99.7), encoded by SULAZ_RS07105.
- NADH + H+ + 4-methyl-trans-pent-2-enoyl-ACP -> NAD + 4-methyl-pentanoyl-ACP in the cytosol. 4-methyl-trans-pent-2-enoyl-ACP:NAD+ oxidoreductase (A-specific) (EC 1.3.1.0), encoded by SULAZ_RS06025.
- Malonyl-acyl-carrierprotein- + 4-methyl-pentanoyl-ACP -> CO2 + ACP + 6-methyl-3-oxo-heptanoyl-ACP in the cytosol. 4-methyl-pentanoyl-ACP:malonyl-[acyl-carrier-protein] C-acyltransferase (decarboxylating) (EC 2.3.1.0), encoded by SULAZ_RS07660 and SULAZ_RS00265.
- NADPH + H+ + 6-methyl-3-oxo-heptanoyl-ACP <-> NADP + 6-methyl-3-hydroxy-heptanoyl-ACP in the cytosol. 6-methyl-3-oxo-heptanoyl-ACP:NADP+ oxidoreductase (EC 1.1.1.0), encoded by SULAZ_RS00275 and SULAZ_RS00885.
- NADH + H+ + 12-methyl-trans-tridec-2-enoyl-ACP -> NAD + 12-methyl-tridecanoyl-ACP in the cytosol. 12-methyl-trans-tridec-2-enoyl-ACP:NAD+ oxidoreductase (A-specific) (EC 1.3.1.0), encoded by SULAZ_RS06025.
- Malonyl-acyl-carrierprotein- + 12-methyl-tridecanoyl-ACP -> CO2 + ACP + 14-methyl-3-oxo-pentadecanoyl-ACP in the cytosol. 12-methyl-tridecanoyl-ACP:malonyl-[acyl-carrier-protein] C-acyltransferase (decarboxylating) (EC 2.3.1.0), encoded by SULAZ_RS07660 and SULAZ_RS00265.
- NADPH + H+ + 14-methyl-3-oxo-pentadecanoyl-ACP <-> NADP + 14-methyl-3-hydroxy-pentadecanoyl-ACP in the cytosol. 14-methyl-3-oxo-pentadecanoyl-ACP:NADP+ oxidoreductase (EC 1.1.1.0), encoded by SULAZ_RS00275 and SULAZ_RS00885.
- H+ + Glycerol-3-phosphate + Palmitoyl-CoA -> CoA + 1-hexadecanoyl-sn-glycerol 3-phosphate in the cytosol. glycerol-3-phosphate: acyl-coa acyltransferase (16:0) (EC 2.3.1.15), encoded by SULAZ_RS07665 and SULAZ_RS05810.
- Palmitoyl-CoA + 1-hexadecanoyl-sn-glycerol 3-phosphate -> CoA + 1,2-dihexadecanoyl-sn-glycerol 3-phosphate in the cytosol. palmitoyl-1-acylglycerol-3-phosphate O-acyltransferase (EC 2.3.1.51), encoded by SULAZ_RS06260 and SULAZ_RS01445.
- ATP + CoA + fa11 -> PPi + AMP + fa11coa in the cytosol. FACOAL170(ISO) (EC 6.2.1.3), encoded by SULAZ_RS04300.
- D-glucose-6-phosphate <-> D-fructose-6-phosphate in the cytosol. D-glucose-6-phosphate aldose-ketose-isomerase (EC 5.3.1.9), encoded by SULAZ_RS01785.
- ATP + CoA + fa3 -> PPi + AMP + fa3coa in the cytosol. FACOAL150(ISO) (EC 6.2.1.3), encoded by SULAZ_RS04300.
- NAD + Dihydrolipoamide <-> NADH + H+ + Lipoamide in the cytosol. Dihydrolipoamide:NAD+ oxidoreductase (EC 1.8.1.4), encoded by SULAZ_RS01205.
- NADH + H+ + 8-methyl-trans-non-2-enoyl-ACP -> NAD + 8-methyl-nonanoyl-ACP in the cytosol. 8-methyl-trans-non-2-enoyl-ACP:NAD+ oxidoreductase (A-specific) (EC 1.3.1.0), encoded by SULAZ_RS06025.
- Malonyl-acyl-carrierprotein- + 8-methyl-nonanoyl-ACP -> CO2 + ACP + 10-methyl-3-oxo-undecanoyl-ACP in the cytosol. 8-methyl-nonanoyl-ACP:malonyl-[acyl-carrier-protein] C-acyltransferase (decarboxylating) (EC 2.3.1.0), encoded by SULAZ_RS07660 and SULAZ_RS00265.
- NADPH + H+ + 10-methyl-3-oxo-undecanoyl-ACP <-> NADP + 10-methyl-3-hydroxy-undecanoyl-ACP in the cytosol. 10-methyl-3-oxo-undecanoyl-ACP:NADP+ oxidoreductase (EC 1.1.1.0), encoded by SULAZ_RS00275 and SULAZ_RS00885.
- H2O + 5-Hydroxyisourate -> CO2 + H+ + Allantoin in the cytosol. rxn04133, no gene assigned.
- H2O + Acetamide -> NH3 + Acetate in the cytosol. Acetamide amidohydrolase (EC 3.5.1.4), encoded by SULAZ_RS03965.
- NADH + H+ + trans-Octodec-2-enoyl-ACP -> NAD + Octodecanoyl-ACP in the cytosol. trans-Octodec-2-enoyl-ACP:NAD+ oxidoreductase (A-specific) (EC 1.3.1.0), encoded by SULAZ_RS06025.
- NADH + NH3 + H+ + Hydroxypyruvate -> H2O + NAD + L-Serine in the cytosol. L-serine:NAD+ oxidoreductase (deaminating) (EC 1.4.1.7), no gene assigned.
- CO2 + Succinate + Uridine -> O2 + 2-Oxoglutarate + Deoxyuridine in the cytosol. 2-Deoxyuridine,2-oxoglutarate:oxygen oxidoreductase (2'-hydroxylating) (EC 1.14.11.3), no gene assigned.
- 2-Oxoglutarate + H+ + Isochorismate -> CO2 + Pyruvate + SHCHC in the cytosol. menaquinone biosynthesis protein-related (EC 2.5.1.64, 4.1.1.71, 4.1.3.-), no gene assigned.
- NAD + 4-Hydroxy-benzylalcohol -> NADH + H+ + p-Hydroxybenzaldehyde in the cytosol. 4-hydroxy-benzyl-alcohol dehydrogenase, no gene assigned.
- 2 Phosphatidylglycerol dioctadecanoyl -> Glycerol + Stearoylcardiolipin (B. subtilis) in the cytosol. stearoyl-cardiolipin synthase, no gene assigned.
- O2 + 2 2-Octaprenylphenol -> 2 2-Octaprenyl-6-hydroxyphenol in the cytosol. 2-octaprenylphenol hydroxylase, no gene assigned.
- Isopentenyldiphosphate + all-trans-Heptaprenyl diphosphate -> PPi + H+ + Farnesylfarnesylgeraniol in the cytosol. rxn12008 (EC 2.5.1.-), no gene assigned.
- O2 + 2-Octaprenyl-6-methoxyphenol -> H2O + 2-Octaprenyl-6-methoxy-1,4-benzoquinone in the cytosol. 2-octaprenyl-6-methoxyphenol hydroxylase, no gene assigned.
- H2O + Adenosine 3-5-bisphosphate -> Phosphate + AMP in the cytosol. Adenosine 3',5'-bisphosphate 3'-phosphohydrolase (EC 3.1.3.7), no gene assigned.
- H2O2 + trdrd -> 2 H2O + trdox in the cytosol. hydrogen peroxide reductase (thioredoxin) (EC 1.11.1.-), encoded by SULAZ_RS00580.
- H2O + NH3 + Acetylphosphate + trdox -> Phosphate + Glycine + H+ + trdrd in the cytosol. acetyl-phosphate ammonia:thioredoxin disulfide oxidoreductase(glycine-forming) (EC 1.21.4.2), no gene assigned.